Path2Models BMID000000142347: genome-scale metabolic model of Aequorivita sublithincola (strain DSM 14238 / LMG 21431 / ACAM 643 / 9-3)
Generated automatically from KEGG and MetaCyc with the SuBliMinaL Toolbox for the Path2Models project (PMID 24180668). The file also holds 795 placeholder transport steps without genes, one for each metabolite, which are not listed.

The model has 743 reactions, 1532 metabolites and 442 genes. Metabolites by compartment: intracellular 750, extracellular 749, biomass 33.
The model assigns no subsystems; reactions are grouped by the KEGG pathway of their KEGG reaction, so a group may be only a fragment of its pathway. Arrows are two-way because the pipeline did not curate directions.

Subsystems (reactions, genes):
- Purine metabolism: 71, 49
- Pyrimidine metabolism: 61, 47
- Fatty acid biosynthesis: 45, 23
- Pyruvate metabolism: 28, 28
- Phenylalanine, tyrosine and tryptophan biosynthesis: 27, 19
- Citrate cycle (TCA cycle): 26, 23
- Carbon fixation pathways in prokaryotes: 26, 43
- Cysteine and methionine metabolism: 26, 20
- One carbon pool by folate: 25, 14
- Glycolysis / Gluconeogenesis: 24, 25
- Alanine, aspartate and glutamate metabolism: 24, 23
- Glycine, serine and threonine metabolism: 23, 25
- Valine, leucine and isoleucine degradation: 22, 25
- Aminoacyl-tRNA biosynthesis: 22, 22
- Arginine and proline metabolism: 21, 15
- Folate biosynthesis: 20, 12
- Carbon fixation in photosynthetic organisms: 19, 18
- Methane metabolism: 18, 21
- Amino sugar and nucleotide sugar metabolism: 17, 15
- Glycerophospholipid metabolism: 17, 9
- Reactions with no subsystem: 16, 26
- Glyoxylate and dicarboxylate metabolism: 15, 18
- Tryptophan metabolism: 15, 17
- Histidine metabolism: 15, 13
- Porphyrin and chlorophyll metabolism: 15, 16
- Ubiquinone and other terpenoid-quinone biosynthesis: 14, 12
- Pantothenate and CoA biosynthesis: 14, 11
- Peptidoglycan biosynthesis: 14, 10
- Phenylalanine metabolism: 14, 18
- Carotenoid biosynthesis: 14, 2
- Pentose phosphate pathway: 13, 11
- Lysine biosynthesis: 13, 12
- Fatty acid degradation: 12, 8
- Butanoate metabolism: 12, 19
- Terpenoid backbone biosynthesis: 12, 9
- Nicotinate and nicotinamide metabolism: 12, 11
- Lipopolysaccharide biosynthesis: 11, 12
- Biosynthesis of unsaturated fatty acids: 10, 14
- Biotin metabolism: 10, 10
- Propanoate metabolism: 9, 14
- Nitrogen metabolism: 9, 13
- Selenocompound metabolism: 9, 11
- Riboflavin metabolism: 9, 5
- Fructose and mannose metabolism: 8, 6
- Fatty acid elongation: 8, 4
- Tyrosine metabolism: 8, 9
- Valine, leucine and isoleucine biosynthesis: 8, 5
- Glutathione metabolism: 8, 6
- Vitamin B6 metabolism: 8, 4
- D-Glutamine and D-glutamate metabolism: 7, 9
- Lysine degradation: 6, 10
- Lipoic acid metabolism: 6, 3
- Galactose metabolism: 5, 2
- Benzoate degradation: 5, 7
- Sulfur metabolism: 5, 3
- Cyanoamino acid metabolism: 5, 7
- Thiamine metabolism: 5, 5
- Polyketide sugar unit biosynthesis: 4, 10
- Streptomycin biosynthesis: 4, 10
- Ether lipid metabolism: 4, 1
- Arachidonic acid metabolism: 4, 3
- Starch and sucrose metabolism: 3, 3
- Synthesis and degradation of ketone bodies: 3, 4
- Taurine and hypotaurine metabolism: 3, 6
- Glucosinolate biosynthesis: 3, 4
- Glycerolipid metabolism: 3, 3
- Phenylpropanoid biosynthesis: 3, 1
- Pentose and glucuronate interconversions: 2, 2
- Styrene degradation: 2, 2
- Isoquinoline alkaloid biosynthesis: 2, 3
- Tropane, piperidine and pyridine alkaloid biosynthesis: 2, 3
- beta-Alanine metabolism: 2, 2
- Phosphonate and phosphinate metabolism: 2, 2
- D-Alanine metabolism: 2, 2
- Linoleic acid metabolism: 2, 2
- alpha-Linolenic acid metabolism: 2, 1
- Glycosphingolipid biosynthesis - ganglio series: 2, 1
- Glycosaminoglycan degradation: 2, 1
- Aminobenzoate degradation: 2, 2
- Inositol phosphate metabolism: 1, 1
- Ascorbate and aldarate metabolism: 1, 1
- Biosynthesis of siderophore group nonribosomal peptides: 1, 1
- Novobiocin biosynthesis: 1, 3
- Caprolactam degradation: 1, 2
- Polycyclic aromatic hydrocarbon degradation: 1, 1
- Benzoxazinoid biosynthesis: 1, 1
- Biosynthesis of vancomycin group antibiotics: 1, 3
- Tetracycline biosynthesis: 1, 4
- Aflatoxin biosynthesis: 1, 4
- Zeatin biosynthesis: 1, 1
- N-Glycan biosynthesis: 1, 1
- Xylene degradation: 1, 1
- Biosynthesis of ansamycins: 1, 2
- Geraniol degradation: 1, 1

Biomass reaction BIOMASS_REACTION: glycine + L-tyrosine zwitterion + L-aspartate(1-) + L-lysinium(1+) + L-threonine zwitterion + L-isoleucine zwitterion + L-leucine zwitterion + L-valine zwitterion + L-argininium(1+) + L-asparagine zwitterion + glutamate(1-) + L-glutamine zwitterion + L-proline + L-histidine zwitterion + L-alanine zwitterion + L-serine + L-cysteine zwitterion + L-methionine zwitterion + L-phenylalanine + L-tryptophan zwitterion + AMP + GMP(3-) + CMP + UMP(2-) + dAMP + dGMP(2-) + dCMP(2-) + dTMP + glycogen + ATP => ADP + phosphate + biomass